SRR9222262.asm1 (Gibbons-Lab/2021_microbiome_course_data): Glycolysis / Gluconeogenesis
Organism: an organism or community that the file does not name
29 reactions and 47 genes.
The model file names no subsystems; reactions are grouped by the subsystem or pathway that their identifiers have in BiGG, VMH, KEGG or MetaCyc, so a group may be only a fragment of its pathway.

1. Alcohol dehydrogenase (ethanol, NADP), EC 1.1.1.1, 1.1.1.184, 1.1.1.2, 1.1.1.21, 1.1.1.71
   Ethanol + NADP+ <=> Acetaldehyde + H+ + NADPH  (cytosol)
   Genes: k141_74_590 or k141_77_231

2. Enolase, EC 4.2.1.11
   D-Glycerate 2-phosphate <=> H2O + Phosphoenolpyruvate  (cytosol)
   Genes: k141_53_203 or k141_77_92

3. Pyruvate kinase, EC 2.7.1.40
   ADP + H+ + Phosphoenolpyruvate => ATP + Pyruvate  (cytosol)
   Genes: k141_24_12 or k141_25_88

4. L-lactate dehydrogenase, EC 1.1.1.27
   L-Lactate + NAD+ <=> H+ + NADH + Pyruvate  (cytosol)
   Genes: k141_30_161

5. Pyruvate dehydrogenase, EC 1.2.1.51, 1.2.4.1, 1.8.1.4, 2.3.1.12
   CoA + NAD+ + Pyruvate => Acetyl-CoA + CO2 + NADH  (cytosol)
   Genes: k141_74_597 or k141_74_599 or (k141_67_109 and k141_74_599) or (k141_74_597 and k141_74_599) or (k141_74_597 and k141_74_600) or (k141_74_599 and k141_74_638) or (k141_74_597 and k141_74_599 and k141_74_600) or (k141_74_599 and k141_74_600 and k141_74_638)

6. Pyruvate-ferredoxin oxidoreductase, EC 1.2.7.1, 1.2.7.11
   CoA + 2 Oxidized ferredoxin + Pyruvate => Acetyl-CoA + CO2 + 2 Reduced ferredoxin + H+  (cytosol)
   Genes: k141_28_79 or (k141_28_79 and k141_76_34 and k141_76_36 and k141_76_37)

7. Glucose-1-phosphatase, EC 3.1.3.10
   D-Glucose 1-phosphate + H2O => D-Glucose + Phosphate  (cytosol)
   Genes: k141_74_215

8. Aldose 1-epimerase (glucose)
   D-Glucose (glc__bD_c) <=> D-Glucose (glc__D_c)  (cytosol)
   Genes: k141_36_45

9. GalMr_2
   Alpha D-glucose <=> D-Glucose  (cytosol)
   Genes: k141_74_519

10. Hexokinase (D-glucose:ATP), EC 2.7.1.1, 2.7.1.2
   ATP + D-Glucose => ADP + D-Glucose 6-phosphate + H+  (cytosol)
   Genes: k141_53_10 or k141_68_21 or k141_74_31 or k141_78_50

11. Glucose-6-phosphate isomerase, EC 5.3.1.9
   D-Glucose 6-phosphate <=> D-Fructose 6-phosphate  (cytosol)
   Genes: k141_14_11

12. Fructose 6-phosphate aldolase, EC 4.1.2
   D-Fructose 6-phosphate <=> Dihydroxyacetone + Glyceraldehyde 3-phosphate  (cytosol)
   Genes: k141_67_54

13. Fructose-bisphosphate aldolase, EC 4.1.2.13
   D-Fructose 1,6-bisphosphate <=> Dihydroxyacetone phosphate + Glyceraldehyde 3-phosphate  (cytosol)
   Genes: k141_59_60 or k141_68_102

14. Triose-phosphate isomerase, EC 5.3.1.1
   Dihydroxyacetone phosphate <=> Glyceraldehyde 3-phosphate  (cytosol)
   Genes: k141_39_74 or k141_74_612

15. Glyceraldehyde-3-phosphate dehydrogenase, EC 1.2.1.12, 1.2.1.59
   Glyceraldehyde 3-phosphate + NAD+ + Phosphate <=> 3-Phospho-D-glyceroyl phosphate + H+ + NADH  (cytosol)
   Genes: k141_14_151

16. Phosphoglycerate kinase, EC 2.7.2.3
   3-Phospho-D-glycerate + ATP <=> 3-Phospho-D-glyceroyl phosphate + ADP  (cytosol)
   Genes: k141_74_612

17. Glucose 6 phosphate isomerase, EC 5.3.1.9
   Beta D glucose 6 phosphate <=> D-Fructose 6-phosphate  (cytosol)
   Genes: k141_14_11

18. Phosphofructokinase, EC 2.7.1.11
   ATP + D-Fructose 6-phosphate => ADP + D-Fructose 1,6-bisphosphate + H+  (cytosol)
   Genes: k141_21_252 or k141_25_91 or k141_59_98 or (k141_21_252 and k141_25_91)

19. Fructose-bisphosphatase, EC 3.1.3.11
   D-Fructose 1,6-bisphosphate + H2O => D-Fructose 6-phosphate + Phosphate  (cytosol)
   Genes: k141_21_313 or k141_39_37 or k141_74_215 or k141_74_505

20. Glucose-6-phosphateisomerase,glycosome
   Alpha-D-glucose 6 phosphate <=> D-Fructose 6-phosphate  (cytosol)
   Genes: k141_14_11

21. Glucose-1-phosphatase, EC 3.1.3.10
   D-Glucose 1-phosphate + H2O => D-Glucose + Phosphate  (periplasm)
   Genes: k141_24_87

22. Glycine-cleavage complex, EC 1.8.1.4
   Dihydrolipolprotein H2S2X + NAD+ => H+ + Lipoylprotein S2X + NADH  (cytosol)
   Genes: k141_74_597 or k141_74_638 or (k141_24_96 and k141_30_81 and k141_74_597)

23. Glucose-1-phosphate adenylyltransferase, EC 2.7.7.27
   ATP + D-Glucose 1-phosphate + H+ => ADPglucose + Diphosphate  (cytosol)
   Genes: k141_21_189

24. Glucokinase/hexokinase (glc-A)
   ATP + Alpha D-glucose => ADP + Alpha-D-glucose 6 phosphate + H+  (cytosol)
   Genes: k141_53_10 or k141_68_21

25. Phosphoglucomutase, EC 5.4.2.2, 5.4.2.5
   D-Glucose 1-phosphate <=> Alpha-D-glucose 6 phosphate  (cytosol)
   Genes: k141_37_28

26. Phosphoenolpyruvate carboxykinase (GTP), EC 4.1.1.32
   GTP + Oxaloacetate => CO2 + GDP + Phosphoenolpyruvate  (cytosol)
   Genes: k141_25_65

27. Phosphoglycerate mutase, EC 5.4.2.1, 5.4.2.11, 5.4.2.12
   D-Glycerate 2-phosphate <=> 3-Phospho-D-glycerate  (cytosol)
   Genes: k141_14_126 or k141_39_25 or k141_74_687

28. 1,4-alpha-glucan branching enzyme (glycogen -> bglycogen), EC 2.4.1.18
   Glycogen C6H10O5 => Branching glycogen  (cytosol)
   Genes: k141_66_77

29. Glycogen debranching enzyme (bglycogen -> glycogen), EC 2.4.1.18
   Branching glycogen => Glycogen C6H10O5  (cytosol)
   Genes: k141_74_613

Genes: k141_74_590, k141_77_231, k141_53_203, k141_77_92, k141_67_54, k141_59_60, k141_68_102, k141_21_313, k141_39_37, k141_74_215, k141_74_505, k141_24_87, k141_14_11, k141_36_45, k141_14_151, k141_74_597, k141_74_638, k141_24_96, k141_30_81, k141_66_77, k141_74_613, k141_21_189, k141_53_10, k141_68_21, k141_74_519, k141_74_31, k141_78_50, k141_30_161, k141_74_599, k141_67_109, k141_74_600, k141_25_65, k141_21_252, k141_25_91, k141_59_98, k141_37_28, k141_74_612, k141_14_126, k141_39_25, k141_74_687, k141_28_79, k141_76_34, k141_76_36, k141_76_37, k141_24_12, k141_25_88, k141_39_74